One subsystem of 394958.0 (lanl/friendlyNets), a genome-scale metabolic model of Clostridium taeniosporum: 9 reactions and 8 genes.
The model file names no subsystems; reactions are grouped by the subsystem or pathway that their identifiers have in BiGG, VMH, KEGG or MetaCyc, so a group may be only a fragment of its pathway.

- Maltose + H2O → 2 D-Glucose in the cytosol. maltose glucohydrolase (EC 3.2.1.20), encoded by WP_105165891.1.
- Maltose + Maltotetraose ⇌ D-Glucose + Maltopentaose in the cytosol. Amylomaltase (maltotetraose) (EC 2.4.1.25, 2.4.1.8, 3.2.1.20), encoded by WP_069679184.1.
- Phosphate + Maltose ⇌ beta-D-Glucose 1-phosphate + D-Glucose in the cytosol. Maltose:phosphate 1-beta-D-glucosyltransferase (EC 2.4.1.8), encoded by WP_069681028.1.
- Maltose + Maltopentaose ⇌ Maltohexaose + D-Glucose in the cytosol. Amylomaltase (maltopentaose) (EC 2.4.1.25, 2.4.1.8, 3.2.1.20), encoded by WP_069679184.1.
- Trehalose 6-phosphate + H2O ⇌ D-glucose-6-phosphate + D-Glucose in the cytosol. alpha,alpha-Trehalose-6-phosphate phosphoglucohydrolase (EC 3.2.1.122, 3.2.1.93), encoded by WP_069679776.1.
- Maltose + Amylotriose ⇌ D-Glucose + Maltotetraose in the cytosol. Amylomaltase (maltotriose) (EC 2.4.1.25, 2.4.1.8, 3.2.1.20), encoded by WP_069679184.1.
- TRHL + H2O ⇌ 2 D-Glucose in the cytosol. alpha,alpha-Trehalose glucohydrolase (EC 3.2.1.28), encoded by WP_069679535.1 or WP_069679535.1.
- ATP + Glucose-1-phosphate → ADPglucose + PPi in the cytosol. ATP:alpha-D-glucose-1-phosphate adenylyltransferase (EC 2.7.7.27), encoded by WP_069680835.1 and WP_069680834.1.
- H2O + maltose-6-phosphate → D-Glucose + D-glucose-6-phosphate in the cytosol. Maltose-6'-phosphate 6-phosphoglucohydrolase (EC 3.2.1.122), encoded by WP_069680687.1.

Subsystem: Starch and sucrose metabolism